GCA_000828055.2 (dienerlab/2026_strain_course), a genome-scale metabolic model of an organism or community that the file does not name: subsystems with one or two reactions (part 4 of 4)

lipoate biosynthesis and incorporation III (Bacillus)
1. octanoyl-[acp]:protein N6-octanoyltransferase, EC 2.3.1.181
   Octanoyl-ACP + Apoprotein → H+ + ACP + Protein N6-(octanoyl)lysine  (cytosol)
   Genes: CP010523_2_3702

lipoate biosynthesis and incorporation I
1. octanoyl-[acp]:protein N6-octanoyltransferase, EC 2.3.1.181
   Octanoyl-ACP + Apoprotein → H+ + ACP + Protein N6-(octanoyl)lysine  (cytosol)
   Genes: CP010523_2_3702

beta myrcene degradation
1. rxn07875, EC 1.2.1.86
   H2O + NAD + Geranial ⇌ 2 H+ + NADH + Geranic acid  (cytosol)
   Genes: CP010523_2_1108 or CP010523_2_1277 or CP010523_2_2298 or CP010523_2_2598 or CP010523_2_2751 or CP010523_2_2806 or CP010523_2_3358 or CP010523_2_3364 or CP010523_2_3783 or CP010523_2_3837 or CP010523_2_4123 or CP010523_2_4450 or CP010523_2_4470

Escherichia coli serotype O:86 O antigen biosynthesis
1. UDP-N-acetyl-D-glucosamine:undecaprenyl-phosphate N-acetyl-D-glucosamine phosphotransferase, EC 2.7.8.33
   UDP-N-acetylglucosamine + Undecaprenylphosphate ⇌ UMP + Undecaprenyl diphospho N-acetyl-glucosamine  (cytosol)
   Genes: CP010523_2_4937

Escherichia coli serotype O:104 O antigen biosynthesis
1. UDP-N-acetyl-D-glucosamine:undecaprenyl-phosphate N-acetyl-D-glucosamine phosphotransferase, EC 2.7.8.33
   UDP-N-acetylglucosamine + Undecaprenylphosphate ⇌ UMP + Undecaprenyl diphospho N-acetyl-glucosamine  (cytosol)
   Genes: CP010523_2_4937

Escherichia coli serotype O:9a O antigen biosynthesis
1. UDP-N-acetyl-D-glucosamine:undecaprenyl-phosphate N-acetyl-D-glucosamine phosphotransferase, EC 2.7.8.33
   UDP-N-acetylglucosamine + Undecaprenylphosphate ⇌ UMP + Undecaprenyl diphospho N-acetyl-glucosamine  (cytosol)
   Genes: CP010523_2_4937

Escherichia coli serotype O:77/Salmonella enterica serotype O:6,14 O antigen biosynthesis
1. UDP-N-acetyl-D-glucosamine:undecaprenyl-phosphate N-acetyl-D-glucosamine phosphotransferase, EC 2.7.8.33
   UDP-N-acetylglucosamine + Undecaprenylphosphate ⇌ UMP + Undecaprenyl diphospho N-acetyl-glucosamine  (cytosol)
   Genes: CP010523_2_4937

Salmonella enterica serotype O:18 O antigen biosynthesis
1. UDP-N-acetyl-D-glucosamine:undecaprenyl-phosphate N-acetyl-D-glucosamine phosphotransferase, EC 2.7.8.33
   UDP-N-acetylglucosamine + Undecaprenylphosphate ⇌ UMP + Undecaprenyl diphospho N-acetyl-glucosamine  (cytosol)
   Genes: CP010523_2_4937

Salmonella enterica serotype O:6,7 O antigen biosynthesis
1. UDP-N-acetyl-D-glucosamine:undecaprenyl-phosphate N-acetyl-D-glucosamine phosphotransferase, EC 2.7.8.33
   UDP-N-acetylglucosamine + Undecaprenylphosphate ⇌ UMP + Undecaprenyl diphospho N-acetyl-glucosamine  (cytosol)
   Genes: CP010523_2_4937

Escherichia coli serotype O:15 O antigen biosynthesis
1. UDP-N-acetyl-D-glucosamine:undecaprenyl-phosphate N-acetyl-D-glucosamine phosphotransferase, EC 2.7.8.33
   UDP-N-acetylglucosamine + Undecaprenylphosphate ⇌ UMP + Undecaprenyl diphospho N-acetyl-glucosamine  (cytosol)
   Genes: CP010523_2_4937

Escherichia coli serotype O:7 O antigen biosynthesis
1. UDP-N-acetyl-D-glucosamine:undecaprenyl-phosphate N-acetyl-D-glucosamine phosphotransferase, EC 2.7.8.33
   UDP-N-acetylglucosamine + Undecaprenylphosphate ⇌ UMP + Undecaprenyl diphospho N-acetyl-glucosamine  (cytosol)
   Genes: CP010523_2_4937

Escherichia coli serotype O:8 O antigen biosynthesis
1. UDP-N-acetyl-D-glucosamine:undecaprenyl-phosphate N-acetyl-D-glucosamine phosphotransferase, EC 2.7.8.33
   UDP-N-acetylglucosamine + Undecaprenylphosphate ⇌ UMP + Undecaprenyl diphospho N-acetyl-glucosamine  (cytosol)
   Genes: CP010523_2_4937

Escherichia coli serotype O:55/Salmonella enterica serotype O:50 O antigen biosynthesis
1. UDP-N-acetyl-D-glucosamine:undecaprenyl-phosphate N-acetyl-D-glucosamine phosphotransferase, EC 2.7.8.33
   UDP-N-acetylglucosamine + Undecaprenylphosphate ⇌ UMP + Undecaprenyl diphospho N-acetyl-glucosamine  (cytosol)
   Genes: CP010523_2_4937

Escherichia coli serotype O:56 O antigen biosynthesis
1. UDP-N-acetyl-D-glucosamine:undecaprenyl-phosphate N-acetyl-D-glucosamine phosphotransferase, EC 2.7.8.33
   UDP-N-acetylglucosamine + Undecaprenylphosphate ⇌ UMP + Undecaprenyl diphospho N-acetyl-glucosamine  (cytosol)
   Genes: CP010523_2_4937

Escherichia coli serotype O:107 O antigen biosynthesis
1. UDP-N-acetyl-D-glucosamine:undecaprenyl-phosphate N-acetyl-D-glucosamine phosphotransferase, EC 2.7.8.33
   UDP-N-acetylglucosamine + Undecaprenylphosphate ⇌ UMP + Undecaprenyl diphospho N-acetyl-glucosamine  (cytosol)
   Genes: CP010523_2_4937

Escherichia coli serotype O:117 O antigen biosynthesis
1. UDP-N-acetyl-D-glucosamine:undecaprenyl-phosphate N-acetyl-D-glucosamine phosphotransferase, EC 2.7.8.33
   UDP-N-acetylglucosamine + Undecaprenylphosphate ⇌ UMP + Undecaprenyl diphospho N-acetyl-glucosamine  (cytosol)
   Genes: CP010523_2_4937

Escherichia coli serotype O:111/Salmonella enterica serotype O:35 O antigen biosynthesis
1. UDP-N-acetyl-D-glucosamine:undecaprenyl-phosphate N-acetyl-D-glucosamine phosphotransferase, EC 2.7.8.33
   UDP-N-acetylglucosamine + Undecaprenylphosphate ⇌ UMP + Undecaprenyl diphospho N-acetyl-glucosamine  (cytosol)
   Genes: CP010523_2_4937

Escherichia coli serotype O:128 O antigen biosynthesis
1. UDP-N-acetyl-D-glucosamine:undecaprenyl-phosphate N-acetyl-D-glucosamine phosphotransferase, EC 2.7.8.33
   UDP-N-acetylglucosamine + Undecaprenylphosphate ⇌ UMP + Undecaprenyl diphospho N-acetyl-glucosamine  (cytosol)
   Genes: CP010523_2_4937

Escherichia coli serotype O:157/Salmonella enterica serotype O:30 O antigen biosynthesis
1. UDP-N-acetyl-D-glucosamine:undecaprenyl-phosphate N-acetyl-D-glucosamine phosphotransferase, EC 2.7.8.33
   UDP-N-acetylglucosamine + Undecaprenylphosphate ⇌ UMP + Undecaprenyl diphospho N-acetyl-glucosamine  (cytosol)
   Genes: CP010523_2_4937

Escherichia coli serotype O:152 O antigen biosynthesis
1. UDP-N-acetyl-D-glucosamine:undecaprenyl-phosphate N-acetyl-D-glucosamine phosphotransferase, EC 2.7.8.33
   UDP-N-acetylglucosamine + Undecaprenylphosphate ⇌ UMP + Undecaprenyl diphospho N-acetyl-glucosamine  (cytosol)
   Genes: CP010523_2_4937

Salmonella enterica serotype O:13 O antigen biosynthesis
1. UDP-N-acetyl-D-glucosamine:undecaprenyl-phosphate N-acetyl-D-glucosamine phosphotransferase, EC 2.7.8.33
   UDP-N-acetylglucosamine + Undecaprenylphosphate ⇌ UMP + Undecaprenyl diphospho N-acetyl-glucosamine  (cytosol)
   Genes: CP010523_2_4937

Escherichia coli serotype O:127 O antigen biosynthesis
1. UDP-N-acetyl-D-glucosamine:undecaprenyl-phosphate N-acetyl-D-glucosamine phosphotransferase, EC 2.7.8.33
   UDP-N-acetylglucosamine + Undecaprenylphosphate ⇌ UMP + Undecaprenyl diphospho N-acetyl-glucosamine  (cytosol)
   Genes: CP010523_2_4937

Shigella boydii serotype 6 O antigen biosynthesis
1. UDP-N-acetyl-D-glucosamine:undecaprenyl-phosphate N-acetyl-D-glucosamine phosphotransferase, EC 2.7.8.33
   UDP-N-acetylglucosamine + Undecaprenylphosphate ⇌ UMP + Undecaprenyl diphospho N-acetyl-glucosamine  (cytosol)
   Genes: CP010523_2_4937

Escherichia coli serotype O:169 O antigen biosynthesis
1. UDP-N-acetyl-D-glucosamine:undecaprenyl-phosphate N-acetyl-D-glucosamine phosphotransferase, EC 2.7.8.33
   UDP-N-acetylglucosamine + Undecaprenylphosphate ⇌ UMP + Undecaprenyl diphospho N-acetyl-glucosamine  (cytosol)
   Genes: CP010523_2_4937

Escherichia coli serotype O:183/Shigella boydii serotype O:10 O antigen biosynthesis
1. UDP-N-acetyl-D-glucosamine:undecaprenyl-phosphate N-acetyl-D-glucosamine phosphotransferase, EC 2.7.8.33
   UDP-N-acetylglucosamine + Undecaprenylphosphate ⇌ UMP + Undecaprenyl diphospho N-acetyl-glucosamine  (cytosol)
   Genes: CP010523_2_4937

Escherichia coli serotype O:21/Salmonella enterica serotype O:38 O antigen biosynthesis
1. UDP-N-acetyl-D-glucosamine:undecaprenyl-phosphate N-acetyl-D-glucosamine phosphotransferase, EC 2.7.8.33
   UDP-N-acetylglucosamine + Undecaprenylphosphate ⇌ UMP + Undecaprenyl diphospho N-acetyl-glucosamine  (cytosol)
   Genes: CP010523_2_4937

Salmonella enterica serotype O:39 O antigen biosynthesis
1. UDP-N-acetyl-D-glucosamine:undecaprenyl-phosphate N-acetyl-D-glucosamine phosphotransferase, EC 2.7.8.33
   UDP-N-acetylglucosamine + Undecaprenylphosphate ⇌ UMP + Undecaprenyl diphospho N-acetyl-glucosamine  (cytosol)
   Genes: CP010523_2_4937

Escherichia coli serotype O:71/Salmonella enterica serotype O:28ac O antigen biosynthesis
1. UDP-N-acetyl-D-glucosamine:undecaprenyl-phosphate N-acetyl-D-glucosamine phosphotransferase, EC 2.7.8.33
   UDP-N-acetylglucosamine + Undecaprenylphosphate ⇌ UMP + Undecaprenyl diphospho N-acetyl-glucosamine  (cytosol)
   Genes: CP010523_2_4937

Escherichia coli serotype O:51/Salmonella enterica serotype O:57 O antigen biosynthesis
1. UDP-N-acetyl-D-glucosamine:undecaprenyl-phosphate N-acetyl-D-glucosamine phosphotransferase, EC 2.7.8.33
   UDP-N-acetylglucosamine + Undecaprenylphosphate ⇌ UMP + Undecaprenyl diphospho N-acetyl-glucosamine  (cytosol)
   Genes: CP010523_2_4937

Escherichia coli serotype O:177 O antigen biosynthesis
1. UDP-N-acetyl-D-glucosamine:undecaprenyl-phosphate N-acetyl-D-glucosamine phosphotransferase, EC 2.7.8.33
   UDP-N-acetylglucosamine + Undecaprenylphosphate ⇌ UMP + Undecaprenyl diphospho N-acetyl-glucosamine  (cytosol)
   Genes: CP010523_2_4937

Escherichia coli serotype O:9 O antigen biosynthesis
1. UDP-N-acetyl-D-glucosamine:undecaprenyl-phosphate N-acetyl-D-glucosamine phosphotransferase, EC 2.7.8.33
   UDP-N-acetylglucosamine + Undecaprenylphosphate ⇌ UMP + Undecaprenyl diphospho N-acetyl-glucosamine  (cytosol)
   Genes: CP010523_2_4937

Escherichia coli serotype O:2 O antigen biosynthesis
1. UDP-N-acetyl-D-glucosamine:undecaprenyl-phosphate N-acetyl-D-glucosamine phosphotransferase, EC 2.7.8.33
   UDP-N-acetylglucosamine + Undecaprenylphosphate ⇌ UMP + Undecaprenyl diphospho N-acetyl-glucosamine  (cytosol)
   Genes: CP010523_2_4937

Escherichia coli serotype O:50 O antigen biosynthesis
1. UDP-N-acetyl-D-glucosamine:undecaprenyl-phosphate N-acetyl-D-glucosamine phosphotransferase, EC 2.7.8.33
   UDP-N-acetylglucosamine + Undecaprenylphosphate ⇌ UMP + Undecaprenyl diphospho N-acetyl-glucosamine  (cytosol)
   Genes: CP010523_2_4937

Escherichia coli serotype O:149/Shigella boydii serotype O1 O antigen biosynthesis
1. UDP-N-acetyl-D-glucosamine:undecaprenyl-phosphate N-acetyl-D-glucosamine phosphotransferase, EC 2.7.8.33
   UDP-N-acetylglucosamine + Undecaprenylphosphate ⇌ UMP + Undecaprenyl diphospho N-acetyl-glucosamine  (cytosol)
   Genes: CP010523_2_4937

Escherichia coli serotype O:52 O antigen biosynthesis
1. UDP-N-acetyl-D-glucosamine:undecaprenyl-phosphate N-acetyl-D-glucosamine phosphotransferase, EC 2.7.8.33
   UDP-N-acetylglucosamine + Undecaprenylphosphate ⇌ UMP + Undecaprenyl diphospho N-acetyl-glucosamine  (cytosol)
   Genes: CP010523_2_4937

Escherichia coli serotype O:49 O antigen biosynthesis
1. UDP-N-acetyl-D-glucosamine:undecaprenyl-phosphate N-acetyl-D-glucosamine phosphotransferase, EC 2.7.8.33
   UDP-N-acetylglucosamine + Undecaprenylphosphate ⇌ UMP + Undecaprenyl diphospho N-acetyl-glucosamine  (cytosol)
   Genes: CP010523_2_4937

H. pylori 26695 O-antigen biosynthesis
1. UDP-N-acetyl-D-glucosamine:undecaprenyl-phosphate N-acetyl-D-glucosamine phosphotransferase, EC 2.7.8.33
   UDP-N-acetylglucosamine + Undecaprenylphosphate ⇌ UMP + Undecaprenyl diphospho N-acetyl-glucosamine  (cytosol)
   Genes: CP010523_2_4937

D-allose degradation
1. D-allose-6-phosphate aldose-ketose-isomerase, EC 5.3.1.-
   D-Allose 6-phosphate ⇌ Allulose 6-phosphate  (cytosol)
   Genes: CP010523_2_3251

L-carnitine degradation I
1. Carnitine/butyrobetaine antiporter (periplasm)
   gamma-butyrobetaine [cytosol] + Carnitine [extracellular space] ⇌ gamma-butyrobetaine [extracellular space] + Carnitine [cytosol]
   Genes: CP010523_2_3362 or CP010523_2_3781
2. 1-hydroxyphenazine synthase, EC 2.8.3.10
   H+ + O2 + NADH + phenazine-1-carboxylic acid ⇌ H2O + CO2 + NAD + 1-hydroxyphenazine  (cytosol)
   Genes: CP010523_2_4343 and CP010523_2_4344

demethylmenaquinol-9 biosynthesis
1. 1,4-dihydroxy-2-naphthoate octaprenyltransferase, EC 2.5.1.74
   1-4-Dihydroxy-2-naphthoate + Farnesylfarnesylgeraniol → PPi + CO2 + 2-Demethylmenaquinol 8  (cytosol)
   Genes: CP010523_2_4986
2. 1-4-dihydroxy-2-naphthoate-hexaprenyltransferase, EC 2.5.1.74
   1-4-Dihydroxy-2-naphthoate + all-trans-Hexaprenyl diphosphate → PPi + CO2 + 2-[(2E,6E,10E,14E,18E)-3,7,11,15,19,23-hexamethyltetracosa-2,6,10,14,18,22-hexaen-1-yl]naphthalene-1,4-diol  (cytosol)
   Genes: CP010523_2_4986

demethylmenaquinol-8 biosynthesis I
1. 1,4-dihydroxy-2-naphthoate octaprenyltransferase, EC 2.5.1.74
   1-4-Dihydroxy-2-naphthoate + Farnesylfarnesylgeraniol → PPi + CO2 + 2-Demethylmenaquinol 8  (cytosol)
   Genes: CP010523_2_4986
2. 1-4-dihydroxy-2-naphthoate-hexaprenyltransferase, EC 2.5.1.74
   1-4-Dihydroxy-2-naphthoate + all-trans-Hexaprenyl diphosphate → PPi + CO2 + 2-[(2E,6E,10E,14E,18E)-3,7,11,15,19,23-hexamethyltetracosa-2,6,10,14,18,22-hexaen-1-yl]naphthalene-1,4-diol  (cytosol)
   Genes: CP010523_2_4986

demethylmenaquinol-6 biosynthesis I
1. 1,4-dihydroxy-2-naphthoate octaprenyltransferase, EC 2.5.1.74
   1-4-Dihydroxy-2-naphthoate + Farnesylfarnesylgeraniol → PPi + CO2 + 2-Demethylmenaquinol 8  (cytosol)
   Genes: CP010523_2_4986
2. 1-4-dihydroxy-2-naphthoate-hexaprenyltransferase, EC 2.5.1.74
   1-4-Dihydroxy-2-naphthoate + all-trans-Hexaprenyl diphosphate → PPi + CO2 + 2-[(2E,6E,10E,14E,18E)-3,7,11,15,19,23-hexamethyltetracosa-2,6,10,14,18,22-hexaen-1-yl]naphthalene-1,4-diol  (cytosol)
   Genes: CP010523_2_4986

demethylmenaquinol-4 biosynthesis
1. 1,4-dihydroxy-2-naphthoate octaprenyltransferase, EC 2.5.1.74
   1-4-Dihydroxy-2-naphthoate + Farnesylfarnesylgeraniol → PPi + CO2 + 2-Demethylmenaquinol 8  (cytosol)
   Genes: CP010523_2_4986
2. 1-4-dihydroxy-2-naphthoate-hexaprenyltransferase, EC 2.5.1.74
   1-4-Dihydroxy-2-naphthoate + all-trans-Hexaprenyl diphosphate → PPi + CO2 + 2-[(2E,6E,10E,14E,18E)-3,7,11,15,19,23-hexamethyltetracosa-2,6,10,14,18,22-hexaen-1-yl]naphthalene-1,4-diol  (cytosol)
   Genes: CP010523_2_4986

hydrogen production V
1. Formate-hydrogen lyase
   H+ + Formate → CO2 + H2  (cytosol)
   Genes: CP010523_2_1035 and CP010523_2_1036 and CP010523_2_1037 and CP010523_2_1038 and CP010523_2_1040

L-galactonate degradation
1. L-galactonate oxidoreductase, EC 1.1.1.414
   NAD + L-Galactonate ⇌ H+ + NADH + D-Tagaturonate  (cytosol)
   Genes: CP010523_2_4433

2-O-alpha-mannosyl-D-glycerate degradation
1. ATP:(R)-glycerate 2-phosphotransferase, EC 2.7.1.165
   ATP + Glycerate → H+ + ADP + 2-Phospho-D-glycerate  (cytosol)
   Genes: CP010523_2_3022 or CP010523_2_567 or CP010523_2_967

glycolate and glyoxylate degradation III
1. Glycolate oxidase, EC 1.1.99.14
   Glycolate + Ubiquinone-8 → Glyoxalate + Ubiquinol-8  (cytosol)
   Genes: CP010523_2_2166
2. Glycolate:(FAD) 2-oxidoreductase, EC 1.1.99.14
   H+ + FAD + Glycolate → Glyoxalate + FADH2  (cytosol)
   Genes: CP010523_2_2166

lipid A-core biosynthesis (E. coli K-12)
1. heptosyltransferase II (LPS core synthesis), EC 2.4.99.24
   ADP-L-glycero-D-manno-heptose + heptosyl-kdo2-lipidA ⇌ ADP + heptosyl-heptosyl-kdo2-lipidA  (cytosol)
   Genes: CP010523_2_146

lipid A-core biosynthesis (Salmonella)
1. heptosyltransferase II (LPS core synthesis), EC 2.4.99.24
   ADP-L-glycero-D-manno-heptose + heptosyl-kdo2-lipidA ⇌ ADP + heptosyl-heptosyl-kdo2-lipidA  (cytosol)
   Genes: CP010523_2_146

creatinine degradation III
1. beta-ketoacyl-ACP synthase (2), EC 2.3.1.180
   H+ + Acetyl-CoA + Malonyl-acyl-carrierprotein- → CO2 + CoA + Acetoacetyl-ACP  (cytosol)
   Genes: CP010523_2_3287

malonate degradation I (biotin-independent)
1. malonyl-[acyl-carrier-protein] carboxy-lyase, EC 2.3.1.-, 2.3.1.41, 4.1.1.-
   H+ + Malonyl-acyl-carrierprotein- → CO2 + Acetyl-ACP  (cytosol)
   Genes: CP010523_2_2691 or CP010523_2_2692
2. acetyl-[acyl-carrier-protein]: malonateS-[acyl-carrier-protein]transferase, EC 2.3.1.187
   Acetyl-ACP + Malonate ⇌ Acetate + Malonyl-acyl-carrierprotein-  (cytosol)
   Genes: CP010523_2_2688

CMP-pseudaminate biosynthesis
1. Nucleoside triphosphate pyrophosphorylase (dttp), EC 3.3.2.12
   H2O + TTP → PPi + 2 H+ + dTMP  (cytosol)
   Genes: CP010523_2_2785 or CP010523_2_2792 or CP010523_2_4271

8-oxo-(d)GTP detoxification I
1. Nucleoside triphosphate pyrophosphorylase (dttp), EC 3.3.2.12
   H2O + TTP → PPi + 2 H+ + dTMP  (cytosol)
   Genes: CP010523_2_2785 or CP010523_2_2792 or CP010523_2_4271

octaprenyl diphosphate biosynthesis
1. (2E,6E)-farnesyl-diphosphate:isopentenyl-diphosphate farnesyltranstransferase (adding 5 isopentenyl units), EC 2.5.1.90
   5 Isopentenyldiphosphate + Farnesyldiphosphate → 5 PPi + 5 H+ + Farnesylfarnesylgeraniol  (cytosol)
   Genes: CP010523_2_508

pyruvate to cytochrome bo oxidase electron transfer
1. pyruvic (cytochrome b1) dehydrogenase, EC 1.2.5.1
   H2O + Pyruvate + Ubiquinone-8 → CO2 + Acetate + Ubiquinol-8  (cytosol)
   Genes: CP010523_2_3469 or CP010523_2_4292
2. ubiquinol oxidase (H+-transporting), EC 7.1.1.3
   5 H+ [cytosol] + O2 [cytosol] + 2 Ubiquinol-8 [cytosol] → 2 H2O [cytosol] + 5 H+ [extracellular space] + 2 Ubiquinone-8 [cytosol]
   Genes: (CP010523_2_2291 or CP010523_2_3161 or CP010523_2_3632 or CP010523_2_3988) and CP010523_2_3631

pyruvate to cytochrome bd oxidase electron transfer
1. pyruvic (cytochrome b1) dehydrogenase, EC 1.2.5.1
   H2O + Pyruvate + Ubiquinone-8 → CO2 + Acetate + Ubiquinol-8  (cytosol)
   Genes: CP010523_2_3469 or CP010523_2_4292
2. ubiquinol oxidase, EC 7.1.1.7
   4 H+ [cytosol] + O2 [cytosol] + 2 Ubiquinol-8 [cytosol] → 2 H2O [cytosol] + 4 H+ [extracellular space] + 2 Ubiquinone-8 [cytosol]
   Genes: (CP010523_2_2291 or CP010523_2_3161 or CP010523_2_3632) and CP010523_2_3631

malonate decarboxylase activation
1. ATP:3'-dephospho-CoA 5-triphosphoribosyltransferase, EC 2.4.2.52
   ATP + Dephospho-CoA ⇌ Adenine + 2'-(5''-triphosphoribosyl)-3'-dephospho-CoA  (cytosol)
   Genes: CP010523_2_2689 or CP010523_2_4342

acetoin degradation
1. acetyl-CoA:acetoin O-acetyltransferase, EC 2.3.1.190
   NAD + CoA + ACTN → H+ + NADH + Acetyl-CoA + Acetaldehyde  (cytosol)
   Genes: CP010523_2_4113 and CP010523_2_4114

all-trans-decaprenyl diphosphate biosynthesis
1. (2E,6E)-farnesyl-diphosphate:isopentenyl-diphosphate farnesyltranstransferase (adding 7 isopentenyl units), EC 2.5.1.91
   7 Isopentenyldiphosphate + Farnesyldiphosphate → 7 PPi + 7 H+ + all trans Decaprenyl diphosphate  (cytosol)
   Genes: CP010523_2_508

L-arginine degradation VII (arginase 3 pathway)
1. rxn11040, EC 1.1.1.44
   NAD + 6-Phospho-D-gluconate → CO2 + NADH + D-Ribulose5-phosphate  (cytosol)
   Genes: CP010523_2_1630

L-ornithine degradation I (L-proline biosynthesis)
1. rxn11040, EC 1.1.1.44
   NAD + 6-Phospho-D-gluconate → CO2 + NADH + D-Ribulose5-phosphate  (cytosol)
   Genes: CP010523_2_1630

L-proline biosynthesis II (from arginine)
1. rxn11040, EC 1.1.1.44
   NAD + 6-Phospho-D-gluconate → CO2 + NADH + D-Ribulose5-phosphate  (cytosol)
   Genes: CP010523_2_1630

L-malate degradation I
1. malolactic enzyme, EC 4.1.1.101
   H+ + L-Malate → CO2 + L-Lactate  (cytosol)
   Genes: CP010523_2_1315 or CP010523_2_1811 or CP010523_2_2373

fructoselysine and psicoselysine degradation
1. rxn11511, EC 3.5.-.-
   H2O + Fructoselysine 6-phosphate ⇌ H+ + D-glucose-6-phosphate + L-Lysine  (cytosol)
   Genes: CP010523_2_4425

fructosyllysine and glucosyllysine metabolism
1. rxn11511, EC 3.5.-.-
   H2O + Fructoselysine 6-phosphate ⇌ H+ + D-glucose-6-phosphate + L-Lysine  (cytosol)
   Genes: CP010523_2_4425

nitrate reduction I (denitrification)
1. NarA, EC 1.7.5.1
   Nitrate + Ubiquinol-8 → H2O + Nitrite + Ubiquinone-8  (cytosol)
   Genes: CP010523_2_1982 and CP010523_2_1983 and CP010523_2_1985

nitrate reduction VII (denitrification)
1. NarA, EC 1.7.5.1
   Nitrate + Ubiquinol-8 → H2O + Nitrite + Ubiquinone-8  (cytosol)
   Genes: CP010523_2_1982 and CP010523_2_1983 and CP010523_2_1985

nitrate reduction III (dissimilatory)
1. NarA, EC 1.7.5.1
   Nitrate + Ubiquinol-8 → H2O + Nitrite + Ubiquinone-8  (cytosol)
   Genes: CP010523_2_1982 and CP010523_2_1983 and CP010523_2_1985

nitrate reduction VIII (dissimilatory)
1. NarA, EC 1.7.5.1
   Nitrate + Ubiquinol-8 → H2O + Nitrite + Ubiquinone-8  (cytosol)
   Genes: CP010523_2_1982 and CP010523_2_1983 and CP010523_2_1985

4-toluenecarboxylate degradation
1. 1-hydroxyphenazine synthase, EC 2.8.3.10
   H+ + O2 + NADH + phenazine-1-carboxylic acid ⇌ H2O + CO2 + NAD + 1-hydroxyphenazine  (cytosol)
   Genes: CP010523_2_4343 and CP010523_2_4344

phenazine-1-carboxylate biosynthesis
1. phenazine-1-carboxylic acid synthesis, step 2, EC 1.1.1.399
   H2O + 2-amino-2-deoxyisochorismic acid → H+ + Pyruvate + trans-2,3-dihydro-3-hydroxyanthranilic acid  (cytosol)
   Genes: CP010523_2_318 or CP010523_2_3251 or CP010523_2_3754 or CP010523_2_761

validamycin biosynthesis
1. phenazine-1-carboxylic acid synthesis, step 2, EC 1.1.1.399
   H2O + 2-amino-2-deoxyisochorismic acid → H+ + Pyruvate + trans-2,3-dihydro-3-hydroxyanthranilic acid  (cytosol)
   Genes: CP010523_2_318 or CP010523_2_3251 or CP010523_2_3754 or CP010523_2_761

D-threitol degradation
1. phenazine-1-carboxylic acid synthesis, step 2, EC 1.1.1.399
   H2O + 2-amino-2-deoxyisochorismic acid → H+ + Pyruvate + trans-2,3-dihydro-3-hydroxyanthranilic acid  (cytosol)
   Genes: CP010523_2_318 or CP010523_2_3251 or CP010523_2_3754 or CP010523_2_761

L-threitol degradation
1. phenazine-1-carboxylic acid synthesis, step 2, EC 1.1.1.399
   H2O + 2-amino-2-deoxyisochorismic acid → H+ + Pyruvate + trans-2,3-dihydro-3-hydroxyanthranilic acid  (cytosol)
   Genes: CP010523_2_318 or CP010523_2_3251 or CP010523_2_3754 or CP010523_2_761

erythritol degradation II
1. phenazine-1-carboxylic acid synthesis, step 2, EC 1.1.1.399
   H2O + 2-amino-2-deoxyisochorismic acid → H+ + Pyruvate + trans-2,3-dihydro-3-hydroxyanthranilic acid  (cytosol)
   Genes: CP010523_2_318 or CP010523_2_3251 or CP010523_2_3754 or CP010523_2_761

erythritol degradation I
1. phenazine-1-carboxylic acid synthesis, step 2, EC 1.1.1.399
   H2O + 2-amino-2-deoxyisochorismic acid → H+ + Pyruvate + trans-2,3-dihydro-3-hydroxyanthranilic acid  (cytosol)
   Genes: CP010523_2_318 or CP010523_2_3251 or CP010523_2_3754 or CP010523_2_761

D-apionate degradation II (RLP decarboxylase)
1. phenazine-1-carboxylic acid synthesis, step 2, EC 1.1.1.399
   H2O + 2-amino-2-deoxyisochorismic acid → H+ + Pyruvate + trans-2,3-dihydro-3-hydroxyanthranilic acid  (cytosol)
   Genes: CP010523_2_318 or CP010523_2_3251 or CP010523_2_3754 or CP010523_2_761

D-apionate degradation I (xylose isomerase family decarboxylase)
1. phenazine-1-carboxylic acid synthesis, step 2, EC 1.1.1.399
   H2O + 2-amino-2-deoxyisochorismic acid → H+ + Pyruvate + trans-2,3-dihydro-3-hydroxyanthranilic acid  (cytosol)
   Genes: CP010523_2_318 or CP010523_2_3251 or CP010523_2_3754 or CP010523_2_761

diazepinomicin biosynthesis
1. phenazine-1-carboxylic acid synthesis, step 2, EC 1.1.1.399
   H2O + 2-amino-2-deoxyisochorismic acid → H+ + Pyruvate + trans-2,3-dihydro-3-hydroxyanthranilic acid  (cytosol)
   Genes: CP010523_2_318 or CP010523_2_3251 or CP010523_2_3754 or CP010523_2_761

malonate degradation II (biotin-dependent)
1. acetyl-[acyl-carrier-protein]: malonateS-[acyl-carrier-protein]transferase, EC 2.3.1.187
   Acetyl-ACP + Malonate ⇌ Acetate + Malonyl-acyl-carrierprotein-  (cytosol)
   Genes: CP010523_2_2688

dimethylsulfoniopropanoate biosynthesis III (algae and phytoplankton)
1. L-methionine:2-oxo-acid aminotransferase, EC 2.6.1.88
   L-Methionine + 2-Oxo acid ⇌ H+ + 4-methylthio 2-oxobutyrate + L-Amino acid  (cytosol)
   Genes: CP010523_2_1371 or CP010523_2_2829 or CP010523_2_2833 or CP010523_2_3417 or CP010523_2_3720 or CP010523_2_4799

cellulose biosynthesis
1. UDP-glucose:1,4-beta-D-glucan 4-beta-D-glucosyltransferase, EC 2.4.1.12
   UDP-glucose → UDP + Cellulose  (cytosol)
   Genes: CP010523_2_215 or CP010523_2_216 or CP010523_2_225 or CP010523_2_226

bile acid 7alpha-dehydroxylation
1. BAI3OXO-OXRED-RXN, EC 1.3.1.115
   NAD + 3-dehydrocholoyl-CoA → H+ + NADH + 3-dehydro-delta4-choloyl-CoA  (cytosol)
   Genes: CP010523_2_4298 or CP010523_2_595
2. 3-oxocholoyl-CoA 4-desaturase, EC 1.3.1.115
   NAD + 3-dehydrochenodeoxycholoyl-CoA ⇌ H+ + NADH + 7alpha-hydroxy-3-oxochol-4-en-24-oyl-CoA  (cytosol)
   Genes: CP010523_2_4298 or CP010523_2_595

NADH repair (prokaryotes)
1. ADP-dependent NAD(P)H-hydrate dehydratase, EC 4.2.1.136
   ADP + (6S)-6-beta-Hydroxy-1,4,5,6-tetrahydronicotinamide-adenine dinucleotide 2'-phosphate → Phosphate + 3 H+ + AMP + NADPH  (cytosol)
   Genes: CP010523_2_4679
2. ADP-dependent NAD(P)H-hydrate dehydratase, EC 4.2.1.136
   ADP + (6S)-6-beta-Hydroxy-1,4,5,6-tetrahydronicotinamide-adenine dinucleotide → Phosphate + 2 H+ + AMP + NADH  (cytosol)
   Genes: CP010523_2_4679

NADPH repair (prokaryotes)
1. ADP-dependent NAD(P)H-hydrate dehydratase, EC 4.2.1.136
   ADP + (6S)-6-beta-Hydroxy-1,4,5,6-tetrahydronicotinamide-adenine dinucleotide 2'-phosphate → Phosphate + 3 H+ + AMP + NADPH  (cytosol)
   Genes: CP010523_2_4679
2. ADP-dependent NAD(P)H-hydrate dehydratase, EC 4.2.1.136
   ADP + (6S)-6-beta-Hydroxy-1,4,5,6-tetrahydronicotinamide-adenine dinucleotide → Phosphate + 2 H+ + AMP + NADH  (cytosol)
   Genes: CP010523_2_4679

pectin degradation I
1. RXN-2102, EC 3.1.1.11
   3 H2O + Methylesterified-homogalacturonan-c0 → 3 H+ + 3 Methanol + 1-4-alpha-D-galacturonosyl  (cytosol)
   Genes: CP010523_2_3589

dimethyl sulfoxide degradation
1. RXN-9739, EC 1.6.98.-
   H+ + NADH + DMSO → H2O + NAD + Methyl sulfide  (cytosol)
   Genes: CP010523_2_1983 and (CP010523_2_201 or CP010523_2_2671 or CP010523_2_3447 or CP010523_2_3723) and (CP010523_2_2672 or CP010523_2_3446) and (CP010523_2_2673 or CP010523_2_3445)

[2Fe-2S] iron-sulfur cluster biosynthesis
1. RXN-9787, EC 2.8.1.7
   L-Cysteine + a [ThiI sulfur-carrier protein]-L-cysteine → L-Alanine + a ThiI persulfide  (cytosol)
   Genes: CP010523_2_1249 or CP010523_2_1664 or CP010523_2_1716 or CP010523_2_2060 or CP010523_2_933
2. RXN-9788, EC 2.8.1.7
   2 Reducedferredoxin + a ThiI persulfide + Adenylated-ThiS-Proteins → AMP + 2 Oxidizedferredoxin + a [ThiI sulfur-carrier protein]-L-cysteine + C-terminal Gly-NH-CH(2)-C(O)SH residue  (cytosol)
   Genes: CP010523_2_1249 or CP010523_2_1664 or CP010523_2_1716 or CP010523_2_2060 or CP010523_2_933

bis(guanylyl molybdopterin) cofactor sulfurylation
1. RXN-9787, EC 2.8.1.7
   L-Cysteine + a [ThiI sulfur-carrier protein]-L-cysteine → L-Alanine + a ThiI persulfide  (cytosol)
   Genes: CP010523_2_1249 or CP010523_2_1664 or CP010523_2_1716 or CP010523_2_2060 or CP010523_2_933
2. RXN-9788, EC 2.8.1.7
   2 Reducedferredoxin + a ThiI persulfide + Adenylated-ThiS-Proteins → AMP + 2 Oxidizedferredoxin + a [ThiI sulfur-carrier protein]-L-cysteine + C-terminal Gly-NH-CH(2)-C(O)SH residue  (cytosol)
   Genes: CP010523_2_1249 or CP010523_2_1664 or CP010523_2_1716 or CP010523_2_2060 or CP010523_2_933

cytidylyl molybdenum cofactor sulfurylation
1. RXN-9787, EC 2.8.1.7
   L-Cysteine + a [ThiI sulfur-carrier protein]-L-cysteine → L-Alanine + a ThiI persulfide  (cytosol)
   Genes: CP010523_2_1249 or CP010523_2_1664 or CP010523_2_1716 or CP010523_2_2060 or CP010523_2_933
2. RXN-9788, EC 2.8.1.7
   2 Reducedferredoxin + a ThiI persulfide + Adenylated-ThiS-Proteins → AMP + 2 Oxidizedferredoxin + a [ThiI sulfur-carrier protein]-L-cysteine + C-terminal Gly-NH-CH(2)-C(O)SH residue  (cytosol)
   Genes: CP010523_2_1249 or CP010523_2_1664 or CP010523_2_1716 or CP010523_2_2060 or CP010523_2_933

L-alanine biosynthesis III
1. RXN-9787, EC 2.8.1.7
   L-Cysteine + a [ThiI sulfur-carrier protein]-L-cysteine → L-Alanine + a ThiI persulfide  (cytosol)
   Genes: CP010523_2_1249 or CP010523_2_1664 or CP010523_2_1716 or CP010523_2_2060 or CP010523_2_933
2. RXN-9788, EC 2.8.1.7
   2 Reducedferredoxin + a ThiI persulfide + Adenylated-ThiS-Proteins → AMP + 2 Oxidizedferredoxin + a [ThiI sulfur-carrier protein]-L-cysteine + C-terminal Gly-NH-CH(2)-C(O)SH residue  (cytosol)
   Genes: CP010523_2_1249 or CP010523_2_1664 or CP010523_2_1716 or CP010523_2_2060 or CP010523_2_933

INULIN-DEGRADATION
1. TRANS-RXNAVI-26732.ce.brachyexp.NYSTOSE_NYSTOSE
   H2O [cytosol] + ATP [cytosol] + (2,1-beta-D-fructan) [extracellular space] → Phosphate [cytosol] + H+ [cytosol] + ADP [cytosol] + (2,1-beta-D-fructan) [cytosol]
   Genes: CP010523_2_2192

phosphatidylinositol biosynthesis I (bacteria)
1. myo-Inositol Synthesis, EC 3.1.3.25
   H2O + D-glucose-6-phosphate → Phosphate + L-Inositol  (cytosol)
   Genes: CP010523_2_1246

di-myo-inositol phosphate biosynthesis
1. myo-Inositol Synthesis, EC 3.1.3.25
   H2O + D-glucose-6-phosphate → Phosphate + L-Inositol  (cytosol)
   Genes: CP010523_2_1246

mycothiol biosynthesis
1. myo-Inositol Synthesis, EC 3.1.3.25
   H2O + D-glucose-6-phosphate → Phosphate + L-Inositol  (cytosol)
   Genes: CP010523_2_1246

arsenite oxidation I (respiratory)
1. cytochrome c oxidase Complex IV, EC 7.1.1.9
   8 H+ [cytosol] + O2 [cytosol] + 4 Cytochrome c2+ [cytosol] → 2 H2O [cytosol] + 4 Cytochrome c3+ [cytosol] + 4 H+ [extracellular space]
   Genes: CP010523_2_3987 and CP010523_2_3988

arsenite to oxygen electron transfer (via azurin)
1. cytochrome c oxidase Complex IV, EC 7.1.1.9
   8 H+ [cytosol] + O2 [cytosol] + 4 Cytochrome c2+ [cytosol] → 2 H2O [cytosol] + 4 Cytochrome c3+ [cytosol] + 4 H+ [extracellular space]
   Genes: CP010523_2_3987 and CP010523_2_3988

PWY1
1. cytochrome c oxidase Complex IV, EC 7.1.1.9
   8 H+ [cytosol] + O2 [cytosol] + 4 Cytochrome c2+ [cytosol] → 2 H2O [cytosol] + 4 Cytochrome c3+ [cytosol] + 4 H+ [extracellular space]
   Genes: CP010523_2_3987 and CP010523_2_3988

choline degradation III
1. choline trimethylamine-lyase (acetaldehyde-forming), EC 4.3.99.4
   Choline → Acetaldehyde + (CH3)3N  (cytosol)
   Genes: CP010523_2_3369 or CP010523_2_3518 or CP010523_2_4501

bile acid 7beta-dehydroxylation
1. 3-dehydro-bile acid Δ4,6-reductase, EC 1.3.1.116
   H+ + NADH + 12alpha-Hydroxy-3-oxochola-4,6-dienoate → NAD + 12-alpha-hydroxy-3 oxochol-4-enoate  (cytosol)
   Genes: CP010523_2_4298 or CP010523_2_595
2. 3-dehydro-bile acid Δ4,6-reductase, EC 1.3.1.116
   H+ + NADH + 3-oxochol-4,6-dienoate-c0 → NAD + 3-oxochol-4-en-24-oate-c0  (cytosol)
   Genes: CP010523_2_4298 or CP010523_2_595

5,6-dimethylbenzimidazole biosynthesis II (anaerobic)
1. 5-hydroxybenzimidazole synthase, EC 4.1.99.23
   NADH + S-Adenosyl-L-methionine + AIR → Phosphate + H+ + NH3 + NAD + L-Methionine + Formate + 5'-Deoxyadenosine + 5-hydroxybenzimidazole  (cytosol)
   Genes: CP010523_2_4858

PWY-8095
1. 5-hydroxybenzimidazole synthase, EC 4.1.99.23
   NADH + S-Adenosyl-L-methionine + AIR → Phosphate + H+ + NH3 + NAD + L-Methionine + Formate + 5'-Deoxyadenosine + 5-hydroxybenzimidazole  (cytosol)
   Genes: CP010523_2_4858

PWY-8096
1. 5-hydroxybenzimidazole synthase, EC 4.1.99.23
   NADH + S-Adenosyl-L-methionine + AIR → Phosphate + H+ + NH3 + NAD + L-Methionine + Formate + 5'-Deoxyadenosine + 5-hydroxybenzimidazole  (cytosol)
   Genes: CP010523_2_4858

PWY-8097
1. 5-hydroxybenzimidazole synthase, EC 4.1.99.23
   NADH + S-Adenosyl-L-methionine + AIR → Phosphate + H+ + NH3 + NAD + L-Methionine + Formate + 5'-Deoxyadenosine + 5-hydroxybenzimidazole  (cytosol)
   Genes: CP010523_2_4858

sulfoquinovose degradation I
1. sulfofructosephosphate aldolase, EC 4.1.2.57
   6-deoxy-1-O-phosphonato-6-sulfonato-D-fructofuranose → Glycerone-phosphate + 2-Hydroxy-3-oxopropane-1-sulfonate  (cytosol)
   Genes: CP010523_2_561

sulfoquinovose degradation VI
1. sulfofructosephosphate aldolase, EC 4.1.2.57
   6-deoxy-1-O-phosphonato-6-sulfonato-D-fructofuranose → Glycerone-phosphate + 2-Hydroxy-3-oxopropane-1-sulfonate  (cytosol)
   Genes: CP010523_2_561

PWY-8431
1. 2-iminopropanoate deaminase, EC 3.5.99.10
   H2O + 2-iminiopropanoate → NH3 + Pyruvate  (cytosol)

L-tryptophan degradation II (via pyruvate)
1. 2-iminopropanoate deaminase, EC 3.5.99.10
   H2O + 2-iminiopropanoate → NH3 + Pyruvate  (cytosol)

NA-TRANSLOCATING-RNF
1. Na(+)-translocating ferredoxin:NAD(+) oxidoreductase complex
   H+ [cytosol] + NAD [cytosol] + 2 Na+ [cytosol] + 2 Reducedferredoxin [cytosol] → NADH [cytosol] + 2 Na+ [extracellular space] + 2 Oxidizedferredoxin [cytosol]
   Genes: CP010523_2_2252 and CP010523_2_2253 and CP010523_2_2255

(1,4)-beta-D-xylan degradation
1. Extracellular xylooligosaccharide degradation, EC 3.2.1.37
   9 H2O + Xylan-b-1-4-e0 → 10 Xylose  (extracellular space)
   Genes: CP010523_2_1027 or CP010523_2_1044 or CP010523_2_1290 or CP010523_2_1553 or CP010523_2_1561 or CP010523_2_2258 or CP010523_2_2446 or CP010523_2_4537 or CP010523_2_591 or CP010523_2_776

trehalose biosynthesis V
1. debranching enzyme, glycogen α-1,6-glucanohydrolase, EC 3.2.1.68
   H2O + Glycogen → Maltose + Amylotriose  (extracellular space)
   Genes: CP010523_2_312

D-lactate to cytochrome bo oxidase electron transfer
1. ubiquinol oxidase (H+-transporting), EC 7.1.1.3
   5 H+ [cytosol] + O2 [cytosol] + 2 Ubiquinol-8 [cytosol] → 2 H2O [cytosol] + 5 H+ [extracellular space] + 2 Ubiquinone-8 [cytosol]
   Genes: (CP010523_2_2291 or CP010523_2_3161 or CP010523_2_3632 or CP010523_2_3988) and CP010523_2_3631

SKATOLE-PWY-GS
1. Indoleacetate decarboxylase, EC 4.1.1.115
   H+ + Indoleacetate → CO2 + Skatole  (cytosol)
   Genes: CP010523_2_3369 or CP010523_2_3518 or CP010523_2_4501